One subsystem of bin40.mdl (vicru93/Community-scale-metabolic-modelling-in-AD), a genome-scale metabolic model of an organism or community that the file does not name: 8 reactions and 10 genes.
The model file names no subsystems; reactions are grouped by the subsystem or pathway that their identifiers have in BiGG, VMH, KEGG or MetaCyc, so a group may be only a fragment of its pathway.

reaction | equation | compartment | EC | gene rule | PMID
UDP-N-acetylmuramoyl-L-alanyl-D-glutamyl-L-lysine:alanyl-D-alanine | ATP + Ala-Ala + UDP-N-acetylmuramoyl-L-alanyl-gamma-D-glutamyl-L-lysine -> ADP + Phosphate + H+ + UDPMurAc(oyl-L-Ala-D-gamma-Glu-L-Lys-D-Ala-D-Ala) | cytosol | 6.3.2.10 | bin40.fa_assembly.RAST.CDS.1049_mRNA and bin40.fa_assembly.RAST.CDS.1049 | -
UDPMurAc(oyl-L-Ala-D-gamma-Glu-L-Lys-D-Ala-D-Ala):undecaprenyl-phosphate phospho-N-acetylmuramoyl-pentapeptide-transferase | Undecaprenylphosphate + UDPMurAc(oyl-L-Ala-D-gamma-Glu-L-Lys-D-Ala-D-Ala) <-> UMP + MurAc(oyl-L-Ala-D-gamma-Glu-L-Lys-D-Ala-D-Ala)-diphospho- undecaprenol | cytosol | 2.7.8.13 | bin40.fa_assembly.RAST.CDS.1048_mRNA and bin40.fa_assembly.RAST.CDS.1048 | -
UDP-N-acetylmuramoyl-L-alanyl-gamma-D-glutamyl-meso-2,6-diaminopimeloyl-D-alanyl-D-alanine:undecaprenyl-phosphate phospho-N-acetylmuramoyl-pentapeptide-transferase | Undecaprenylphosphate + UDP-N-acetylmuramoyl-L-alanyl-D-glutamyl-6-carboxy-L-lysyl-D-alanyl- D-alanine <-> UMP + Undecaprenyl-diphospho-N-acetylmuramoyl-L-alanyl-D-glutamyl-meso-2-6-diaminopimeloyl-D-alanyl-D-alanine | cytosol | 2.7.8.13 | bin40.fa_assembly.RAST.CDS.1048_mRNA and bin40.fa_assembly.RAST.CDS.1048 | -
UDP-N-acetyl-D-glucosamine:undecaprenyl-diphospho-N-acetylmuramoyl-L-alanyl-gamma-D-glutamyl-meso-2,6-diaminopimeloyl-D-alanyl-D-alanine 4-beta-N-acetylglucosaminlytransferase | UDP-N-acetylglucosamine + Undecaprenyl-diphospho-N-acetylmuramoyl-L-alanyl-D-glutamyl-meso-2-6-diaminopimeloyl-D-alanyl-D-alanine <-> UDP + Undecaprenyl-diphospho-N-acetylmuramoyl--N-acetylglucosamine-L-ala-D-glu-meso-2-6-diaminopimeloyl-D-ala-D-ala | cytosol | 2.4.1.227 | bin40.fa_assembly.RAST.CDS.1045_mRNA and bin40.fa_assembly.RAST.CDS.1045 | -
Undecaprenyl-diphospho-N-acetylmuramoyl-(N-acetylglucosamine)- | ATP + NH3 + Undecaprenyl-diphospho-N-acetylmuramoyl--N-acetylglucosamine-L-ala-D-glu-meso-2-6-diaminopimeloyl-D-ala-D-ala -> ADP + Phosphate + H+ + Undecaprenyl-diphospho-N-acetylmuramoyl-(N-acetylglucosamine)-L-alanyl-D-glutaminyl-meso-2,6-diaminopimeloyl-D-alanyl-D-alanine | cytosol | 6.3.1.2 | bin40.fa_assembly.RAST.CDS.99_mRNA and bin40.fa_assembly.RAST.CDS.99 | -
UDP-N-acetyl-D-glucosamine:N-acetyl-alpha-D-muramyl(oyl-L-Ala-gamma-D-Glu-L-Lys-D-Ala-D-Ala)-diphosphoundecaprenol 4-beta-N-acetylglucosaminlytransferase | UDP-N-acetylglucosamine + MurAc(oyl-L-Ala-D-gamma-Glu-L-Lys-D-Ala-D-Ala)-diphospho- undecaprenol <-> UDP + Undecaprenyl-diphospho-N-acetylmuramoyl-(N-acetylglucosamine)-L-alanyl-gamma-D-glutamyl-L-lysyl-D-alanyl-D-alanine | cytosol | 2.4.1.227 | bin40.fa_assembly.RAST.CDS.1045_mRNA and bin40.fa_assembly.RAST.CDS.1045 | -
Undecaprenyl-diphospho-N-acetylmuramoyl-(N-acetylglucosamine)-L-alanyl-gamma-D-glutamyl-L-lysyl-D-alanyl-D-alanine:ammonia ligase (ADP-forming) | ATP + NH3 + Undecaprenyl-diphospho-N-acetylmuramoyl-(N-acetylglucosamine)-L-alanyl-gamma-D-glutamyl-L-lysyl-D-alanyl-D-alanine -> ADP + Phosphate + H+ + Undecaprenyl-diphospho-N-acetylmuramoyl-(N-acetylglucosamine)-L-alanyl-D-isoglutaminyl-L-lysyl-D-alanyl-D-alanine | cytosol | 6.3.5.- | bin40.fa_assembly.RAST.CDS.99_mRNA and bin40.fa_assembly.RAST.CDS.99 | -
Undecaprenyl-diphosphate phosphohydrolase | H2O + Bactoprenyl diphosphate -> Phosphate + 2 H+ + Undecaprenylphosphate | cytosol | 3.6.1.27 | bin40.fa_assembly.RAST.CDS.805_mRNA and bin40.fa_assembly.RAST.CDS.805 | -

Genes: bin40.fa_assembly.RAST.CDS.1045_mRNA, bin40.fa_assembly.RAST.CDS.1045, bin40.fa_assembly.RAST.CDS.1048_mRNA, bin40.fa_assembly.RAST.CDS.1048, bin40.fa_assembly.RAST.CDS.99_mRNA, bin40.fa_assembly.RAST.CDS.99, bin40.fa_assembly.RAST.CDS.1049_mRNA, bin40.fa_assembly.RAST.CDS.1049, bin40.fa_assembly.RAST.CDS.805_mRNA, bin40.fa_assembly.RAST.CDS.805

Subsystem: Peptidoglycan biosynthesis